# Terpenoid backbone biosynthesis - Moraxella catarrhalis BBH18
KEGG pathway mct00900
Organism: Moraxella catarrhalis BBH18 (Prokaryotes > Bacteria > other Gammaproteobacteria > Moraxella)
Projected from a reference pathway through KEGG orthologs, so not all of it need apply to this organism.
Class: Metabolism > Metabolism of terpenoids and polyketides

C5 isoprenoid biosynthesis, non-mevalonate pathway (module M00096, partly present):
1. D-Glyceraldehyde 3-phosphate + Pyruvate <=> 1-Deoxy-D-xylulose 5-phosphate. Pyruvate + D-Glyceraldehyde 3-phosphate <=> 1-Deoxy-D-xylulose 5-phosphate + CO2 (R05636, EC 2.2.1.7). Catalysed by 1-deoxy-D-xylulose-5-phosphate synthase: dxs (MCR_1411).
2. 1-Deoxy-D-xylulose 5-phosphate => 2-C-Methyl-D-erythritol 4-phosphate. 2-C-Methyl-D-erythritol 4-phosphate + NADP+ <=> 1-Deoxy-D-xylulose 5-phosphate + NADPH + H+ (R05688, EC 1.1.1.267). Catalysed by 1-deoxy-D-xylulose-5-phosphate reductoisomerase: dxr (MCR_0543).
3. 2-C-Methyl-D-erythritol 4-phosphate => 4-(Cytidine 5'-diphospho)-2-C-methyl-D-erythritol. 2-C-Methyl-D-erythritol 4-phosphate + CTP <=> 4-(Cytidine 5'-diphospho)-2-C-methyl-D-erythritol + Diphosphate (R05633, EC 2.7.7.60). Catalysed by 2-C-methyl-D-erythritol 4-phosphate cytidylyltransferase: ispD (MCR_1315).
4. 4-(Cytidine 5'-diphospho)-2-C-methyl-D-erythritol => 2-Phospho-4-(cytidine 5'-diphospho)-2-C-methyl-D-erythritol. 4-(Cytidine 5'-diphospho)-2-C-methyl-D-erythritol + ATP <=> 2-Phospho-4-(cytidine 5'-diphospho)-2-C-methyl-D-erythritol + ADP (R05634, EC 2.7.1.148). Catalysed by 4-diphosphocytidyl-2-C-methyl-D-erythritol kinase: ispE (MCR_0185).
5. 2-Phospho-4-(cytidine 5'-diphospho)-2-C-methyl-D-erythritol => 2-C-Methyl-D-erythritol 2,4-cyclodiphosphate. 2-Phospho-4-(cytidine 5'-diphospho)-2-C-methyl-D-erythritol <=> 2-C-Methyl-D-erythritol 2,4-cyclodiphosphate + CMP (R05637, EC 4.6.1.12). Catalysed by 2-C-methyl-D-erythritol 2,4-cyclodiphosphate synthase: ispF (MCR_0597).
6. 2-C-Methyl-D-erythritol 2,4-cyclodiphosphate => 1-Hydroxy-2-methyl-2-butenyl 4-diphosphate. 2-C-Methyl-D-erythritol 2,4-cyclodiphosphate + 2 Reduced ferredoxin <=> 1-Hydroxy-2-methyl-2-butenyl 4-diphosphate + H2O + 2 Oxidized ferredoxin (R08689, EC 1.17.7.1). Catalysed by (E)-4-hydroxy-3-methylbut-2-enyl-diphosphate synthase: ispG (MCR_1172). Alternatively: 1-Hydroxy-2-methyl-2-butenyl 4-diphosphate + H2O + Oxidized flavodoxin <=> 2-C-Methyl-D-erythritol 2,4-cyclodiphosphate + Reduced flavodoxin (R10859, EC 1.17.7.3). Catalysed by (E)-4-hydroxy-3-methylbut-2-enyl-diphosphate synthase: ispG.
7. 1-Hydroxy-2-methyl-2-butenyl 4-diphosphate => Isopentenyl diphosphate. 1-Hydroxy-2-methyl-2-butenyl 4-diphosphate + 2 Reduced ferredoxin + 2 H+ <=> Isopentenyl diphosphate + 2 Oxidized ferredoxin + H2O (R05884, EC 1.17.7.4). Catalysed by 4-hydroxy-3-methylbut-2-en-1-yl diphosphate reductase: ispH (MCR_0354).
8. Isopentenyl diphosphate <=> Dimethylallyl diphosphate. Reaction R01123. No gene is listed for this step.

C10-C20 isoprenoid biosynthesis, bacteria (module M00364, partly present):
1. Dimethylallyl diphosphate + Isopentenyl diphosphate => Geranyl diphosphate. Dimethylallyl diphosphate + Isopentenyl diphosphate <=> Diphosphate + Geranyl diphosphate (R01658, EC 2.5.1.1). Catalysed by farnesyl diphosphate synthase: ispA (MCR_1531).
2. Geranyl diphosphate + Isopentenyl diphosphate => trans,trans-Farnesyl diphosphate. Geranyl diphosphate + Isopentenyl diphosphate <=> Diphosphate + trans,trans-Farnesyl diphosphate (R02003, EC 2.5.1.10). Catalysed by farnesyl diphosphate synthase: ispA.
3. trans,trans-Farnesyl diphosphate + Isopentenyl diphosphate => Geranylgeranyl diphosphate. Reaction R02061. No gene is listed for this step.

Further reactions:
Acetyl-CoA <=> Acetoacetyl-CoA. 2 Acetyl-CoA <=> CoA + Acetoacetyl-CoA (R00238, EC 2.3.1.9). Catalysed by acetyl-CoA C-acetyltransferase: MCR_0459.
1-Hydroxy-2-methyl-2-butenyl 4-diphosphate => Dimethylallyl diphosphate. Dimethylallyl diphosphate + 2 Oxidized ferredoxin + H2O <=> 1-Hydroxy-2-methyl-2-butenyl 4-diphosphate + 2 Reduced ferredoxin + 2 H+ (R08210, EC 1.17.7.4). Catalysed by 4-hydroxy-3-methylbut-2-en-1-yl diphosphate reductase: ispH.
trans,trans-Farnesyl diphosphate => di-trans,poly-cis-Undecaprenyl diphosphate. trans,trans-Farnesyl diphosphate + 8 Isopentenyl diphosphate <=> di-trans,poly-cis-Undecaprenyl diphosphate + 8 Diphosphate (R06447, EC 2.5.1.31). Catalysed by undecaprenyl diphosphate synthase: uppS (MCR_0541).
trans,trans-Farnesyl diphosphate => all-trans-Octaprenyl diphosphate. trans,trans-Farnesyl diphosphate + 5 Isopentenyl diphosphate <=> all-trans-Octaprenyl diphosphate + 5 Diphosphate (R09248, EC 2.5.1.90). Catalysed by octaprenyl-diphosphate synthase: MCR_1161.
